Fatty acid synthesis in Enterococcus faecium ATCC 8459
Subsystem of AGORA2 Enterococcus faecium ATCC 8459, a genome-scale metabolic model of Enterococcus faecium ATCC 8459, version 2.01. It holds 91 reactions and 6 genes.

reaction | equation | compartment | EC | gene rule | PMID
3OAS2M3: 2-methylpropionyl-ACPmalonyl-[acyl-carrier-protein] C-acyltransferase (decarboxylating) | 2-methylpropionyl-ACP,isobutyryl-ACP + proton + Malonyl-[acyl-carrier protein] -> 4-methyl-3-oxo-pentanoyl-ACP + acyl carrier protein + Carbon dioxide | cytosol | 2.3.1.41 | I581_RS13290 and I581_RS13270 | -
3OAR4M5: 4-methyl-3-oxo-pentanoyl-ACPNADP+ oxidoreductase | 4-methyl-3-oxo-pentanoyl-ACP + proton + Nicotinamide adenine dinucleotide phosphate - reduced <-> 4-methyl-3-hydroxy-pentanoyl-ACP + Nicotinamide adenine dinucleotide phosphate | cytosol | 1.1.1.100 | I581_RS05470 or I581_RS13275 | -
3OAS3M4: 3-methylbutanoyl-ACPmalonyl-[acyl-carrier-protein] C-acyltransferase (decarboxylating) | 3-methylbutanoyl-ACP,isovaleryl-ACP + proton + Malonyl-[acyl-carrier protein] -> 5-methyl-3-oxo-hexanoyl-ACP + acyl carrier protein + Carbon dioxide | cytosol | 2.3.1.41 | I581_RS13270 and I581_RS13290 | -
3OAR5M6: 5-methyl-3-oxo-hexanoyl-ACPNADP+ oxidoreductase | 5-methyl-3-oxo-hexanoyl-ACP + proton + Nicotinamide adenine dinucleotide phosphate - reduced <-> 5-methyl-3-hydroxy-hexanoyl-ACP + Nicotinamide adenine dinucleotide phosphate | cytosol | 1.1.1.100 | I581_RS05470 or I581_RS13275 | -
3HAD5M6: 5-methyl-3-hydroxy-hexanoyl-ACP hydro-lyase | 5-methyl-3-hydroxy-hexanoyl-ACP -> 5-methyl-trans-hex-2-enoyl-ACP + Water | cytosol | 4.2.1.59 | - | -
EAR5M6x: 5-methyl-trans-hex-2-enoyl-ACPNAD+ oxidoreductase (A-specific) | 5-methyl-trans-hex-2-enoyl-ACP + proton + Nicotinamide adenine dinucleotide - reduced -> 5-methyl-hexanoyl-ACP + Nicotinamide adenine dinucleotide | cytosol | 1.3.1.9 | I581_RS14475 | -
3OAS5M6: 5-methyl-hexanoyl-ACPmalonyl-[acyl-carrier-protein] C-acyltransferase (decarboxylating) | 5-methyl-hexanoyl-ACP + proton + Malonyl-[acyl-carrier protein] -> 7-methyl-3-oxo-octanoyl-ACP + acyl carrier protein + Carbon dioxide | cytosol | 2.3.1.41 | I581_RS13270 and I581_RS13290 | -
3OAR7M8: 7-methyl-3-oxo-octanoyl-ACPNADP+ oxidoreductase | 7-methyl-3-oxo-octanoyl-ACP + proton + Nicotinamide adenine dinucleotide phosphate - reduced <-> 7-methyl-3-hydroxy-octanoyl-ACP + Nicotinamide adenine dinucleotide phosphate | cytosol | 1.1.1.100 | I581_RS13275 or I581_RS05470 | -
3HAD7M8: 7-methyl-3-hydroxy-octanoyl-ACP hydro-lyase | 7-methyl-3-hydroxy-octanoyl-ACP -> 7-methyl-trans-oct-2-enoyl-ACP + Water | cytosol | 4.2.1.59 | - | -
EAR7M8x: 7-methyl-trans-oct-2-enoyl-ACPNAD+ oxidoreductase (A-specific) | 7-methyl-trans-oct-2-enoyl-ACP + proton + Nicotinamide adenine dinucleotide - reduced -> 7-methyl-octanoyl-ACP + Nicotinamide adenine dinucleotide | cytosol | 1.3.1.9 | I581_RS14475 | -
3OAS7M8: 7-methyl-octanoyl-ACPmalonyl-[acyl-carrier-protein] C-acyltransferase (decarboxylating) | 7-methyl-octanoyl-ACP + proton + Malonyl-[acyl-carrier protein] -> 9-methyl-3-oxo-decanoyl-ACP + acyl carrier protein + Carbon dioxide | cytosol | 2.3.1.41 | I581_RS13270 and I581_RS13290 | -
3OAR9M10: 9-methyl-3-oxo-decanoyl-ACPNADP+ oxidoreductase | 9-methyl-3-oxo-decanoyl-ACP + proton + Nicotinamide adenine dinucleotide phosphate - reduced <-> 9-methyl-3-hydroxy-decanoyl-ACP + Nicotinamide adenine dinucleotide phosphate | cytosol | 1.1.1.100 | I581_RS05470 or I581_RS13275 | -
3HAD9M10: 9-methyl-3-hydroxy-decanoyl-ACP hydro-lyase | 9-methyl-3-hydroxy-decanoyl-ACP -> 9-methyl-trans-dec-2-enoyl-ACP + Water | cytosol | 4.2.1.59 | - | -
EAR9M10x: 9-methyl-trans-dec-2-enoyl-ACPNAD+ oxidoreductase (A-specific) | 9-methyl-trans-dec-2-enoyl-ACP + proton + Nicotinamide adenine dinucleotide - reduced -> 9-methyl-decanoyl-ACP + Nicotinamide adenine dinucleotide | cytosol | 1.3.1.9 | I581_RS14475 | -
3OAS9M10: 9-methyl-decanoyl-ACPmalonyl-[acyl-carrier-protein] C-acyltransferase (decarboxylating) | 9-methyl-decanoyl-ACP + proton + Malonyl-[acyl-carrier protein] -> 11-methyl-3-oxo-dodecanoyl-ACP + acyl carrier protein + Carbon dioxide | cytosol | 2.3.1.41 | I581_RS13270 and I581_RS13290 | -
3OAR11M12: 11-methyl-3-oxo-dodecanoyl-ACPNADP+ oxidoreductase | 11-methyl-3-oxo-dodecanoyl-ACP + proton + Nicotinamide adenine dinucleotide phosphate - reduced <-> 11-methyl-3-hydroxy-dodecanoyl-ACP + Nicotinamide adenine dinucleotide phosphate | cytosol | 1.1.1.100 | I581_RS13275 or I581_RS05470 | -
3HAD11M12: 11-methyl-3-hydroxy-dodecanoyl-ACP hydro-lyase | 11-methyl-3-hydroxy-dodecanoyl-ACP -> 11-methyl-trans-dodec-2-enoyl-ACP + Water | cytosol | 4.2.1.59 | - | -
EAR11M12x: 11-methyl-trans-dodec-2-enoyl-ACPNAD+ oxidoreductase (A-specific) | 11-methyl-trans-dodec-2-enoyl-ACP + proton + Nicotinamide adenine dinucleotide - reduced -> 11-methyl-dodecanoyl-ACP + Nicotinamide adenine dinucleotide | cytosol | 1.3.1.9 | I581_RS14475 | -
3OAS11M12: 11-methyl-dodecanoyl-ACPmalonyl-[acyl-carrier-protein] C-acyltransferase (decarboxylating) | 11-methyl-dodecanoyl-ACP + proton + Malonyl-[acyl-carrier protein] -> 13-methyl-3-oxo-tetra-decanoyl-ACP + acyl carrier protein + Carbon dioxide | cytosol | 2.3.1.41 | I581_RS13290 and I581_RS13270 | -
3OAR13M14: 13-methyl-3-oxo-tetra-decanoyl-ACPNADP+ oxidoreductase | 13-methyl-3-oxo-tetra-decanoyl-ACP + proton + Nicotinamide adenine dinucleotide phosphate - reduced <-> 13-methyl-3-hydroxy-tetra-decanoyl-ACP + Nicotinamide adenine dinucleotide phosphate | cytosol | 1.1.1.100 | I581_RS13275 or I581_RS05470 | -
3HAD13M14: 13-methyl-3-hydroxy-tetra-decanoyl-ACP hydro-lyase | 13-methyl-3-hydroxy-tetra-decanoyl-ACP -> 13-methyl-trans-tetra-dec-2-enoyl-ACP + Water | cytosol | 4.2.1.59 | - | -
EAR13M14x: 13-methyl-trans-tetra-dec-2-enoyl-ACPNAD+ oxidoreductase (A-specific) | 13-methyl-trans-tetra-dec-2-enoyl-ACP + proton + Nicotinamide adenine dinucleotide - reduced -> 13-methyl-tetra-decanoyl-ACP + Nicotinamide adenine dinucleotide | cytosol | 1.3.1.9 | I581_RS14475 | -
3OAS13M14: 13-methyl-tetra-decanoyl-ACPmalonyl-[acyl-carrier-protein] C-acyltransferase (decarboxylating) | 13-methyl-tetra-decanoyl-ACP + proton + Malonyl-[acyl-carrier protein] -> 15-methyl-3-oxo-hexa-decanoyl-ACP + acyl carrier protein + Carbon dioxide | cytosol | 2.3.1.41 | I581_RS13290 and I581_RS13270 | -
3OAR15M16: 15-methyl-3-oxo-hexa-decanoyl-ACPNADP+ oxidoreductase | 15-methyl-3-oxo-hexa-decanoyl-ACP + proton + Nicotinamide adenine dinucleotide phosphate - reduced <-> 15-methyl-3-hydroxy-hexa-decanoyl-ACP + Nicotinamide adenine dinucleotide phosphate | cytosol | 1.1.1.100 | I581_RS13275 or I581_RS05470 | -
3HAD15M16: 15-methyl-3-hydroxy-hexa-decanoyl-ACP hydro-lyase | 15-methyl-3-hydroxy-hexa-decanoyl-ACP -> 15-methyl-trans-hexa-dec-2-enoyl-ACP + Water | cytosol | 4.2.1.59 | - | -
EAR15M16x: 15-methyl-trans-hexa-dec-2-enoyl-ACPNAD+ oxidoreductase (A-specific) | 15-methyl-trans-hexa-dec-2-enoyl-ACP + proton + Nicotinamide adenine dinucleotide - reduced -> 15-methyl-hexa-decanoyl-ACP + Nicotinamide adenine dinucleotide | cytosol | 1.3.1.9 | I581_RS14475 | -
3OAS4M3O6: 4-methyl-3-oxo-hexanoyl-ACPmalonyl-[acyl-carrier-protein] C-acyltransferase (decarboxylating) | 2-methylbutanoyl-ACP,2-methylbutyryl-ACP + proton + Malonyl-[acyl-carrier protein] -> 4-methyl-3-oxo-hexanoyl-ACP + acyl carrier protein + Carbon dioxide | cytosol | 2.3.1.41 | I581_RS13290 and I581_RS13270 | -
3OAR4M6: 4-methyl-3-oxo-hexanoyl-ACPNADP+ oxidoreductase | 4-methyl-3-oxo-hexanoyl-ACP + proton + Nicotinamide adenine dinucleotide phosphate - reduced <-> 4-methyl-3-hydroxy-hexanoyl-ACP + Nicotinamide adenine dinucleotide phosphate | cytosol | 1.1.1.100 | I581_RS05470 or I581_RS13275 | -
3HAD4M6: 4-methyl-3-hydroxy-hexanoyl-ACP hydro-lyase | 4-methyl-3-hydroxy-hexanoyl-ACP -> 4-methyl-trans-hex-2-enoyl-ACP + Water | cytosol | 4.2.1.59 | - | -
EAR4M6x: 4-methyl-trans-hex-2-enoyl-ACPNAD+ oxidoreductase (A-specific) | 4-methyl-trans-hex-2-enoyl-ACP + proton + Nicotinamide adenine dinucleotide - reduced -> 4-methyl-hexanoyl-ACP + Nicotinamide adenine dinucleotide | cytosol | 1.3.1.9 | I581_RS14475 | -
3OAS4M6: 4-methyl-hexanoyl-ACPmalonyl-[acyl-carrier-protein] C-acyltransferase (decarboxylating) | 4-methyl-hexanoyl-ACP + proton + Malonyl-[acyl-carrier protein] -> 6-methyl-3-oxo-octanoyl-ACP + acyl carrier protein + Carbon dioxide | cytosol | 2.3.1.41 | I581_RS13290 and I581_RS13270 | -
3OAR6M8: 6-methyl-3-oxo-octanoyl-ACPNADP+ oxidoreductase | 6-methyl-3-oxo-octanoyl-ACP + proton + Nicotinamide adenine dinucleotide phosphate - reduced <-> 6-methyl-3-hydroxy-octanoyl-ACP + Nicotinamide adenine dinucleotide phosphate | cytosol | 1.1.1.100 | I581_RS13275 or I581_RS05470 | -
3HAD6M8: 6-methyl-3-hydroxy-octanoyl-ACP hydro-lyase | 6-methyl-3-hydroxy-octanoyl-ACP -> 6-methyl-trans-oct-2-enoyl-ACP + Water | cytosol | 4.2.1.59 | - | -
EAR6M8x: 6-methyl-trans-oct-2-enoyl-ACPNAD+ oxidoreductase (A-specific) | 6-methyl-trans-oct-2-enoyl-ACP + proton + Nicotinamide adenine dinucleotide - reduced -> 6-methyl-octanoyl-ACP + Nicotinamide adenine dinucleotide | cytosol | 1.3.1.9 | I581_RS14475 | -
3OAS6M8: 6-methyl-octanoyl-ACPmalonyl-[acyl-carrier-protein] C-acyltransferase (decarboxylating) | 6-methyl-octanoyl-ACP + proton + Malonyl-[acyl-carrier protein] -> 8-methyl-3-oxo-decanoyl-ACP + acyl carrier protein + Carbon dioxide | cytosol | 2.3.1.41 | I581_RS13290 and I581_RS13270 | -
3OAR8M10: 8-methyl-3-oxo-decanoyl-ACPNADP+ oxidoreductase | 8-methyl-3-oxo-decanoyl-ACP + proton + Nicotinamide adenine dinucleotide phosphate - reduced <-> 8-methyl-3-hydroxy-decanoyl-ACP + Nicotinamide adenine dinucleotide phosphate | cytosol | 1.1.1.100 | I581_RS13275 or I581_RS05470 | -
3HAD8M10: 8-methyl-3-hydroxy-decanoyl-ACP hydro-lyase | 8-methyl-3-hydroxy-decanoyl-ACP -> 8-methyl-trans-dec-2-enoyl-ACP + Water | cytosol | 4.2.1.59 | - | -
EAR8M10x: 8-methyl-trans-dec-2-enoyl-ACPNAD+ oxidoreductase (A-specific) | 8-methyl-trans-dec-2-enoyl-ACP + proton + Nicotinamide adenine dinucleotide - reduced -> 8-methyl-decanoyl-ACP + Nicotinamide adenine dinucleotide | cytosol | 1.3.1.9 | I581_RS14475 | -
3OAS8M10: 8-methyl-decanoyl-ACPmalonyl-[acyl-carrier-protein] C-acyltransferase (decarboxylating) | 8-methyl-decanoyl-ACP + proton + Malonyl-[acyl-carrier protein] -> 10-methyl-3-oxo-dodecanoyl-ACP + acyl carrier protein + Carbon dioxide | cytosol | 2.3.1.41 | I581_RS13290 and I581_RS13270 | -
3OAR10M12: 10-methyl-3-oxo-dodecanoyl-ACPNADP+ oxidoreductase | 10-methyl-3-oxo-dodecanoyl-ACP + proton + Nicotinamide adenine dinucleotide phosphate - reduced <-> 10-methyl-3-hydroxy-dodecanoyl-ACP + Nicotinamide adenine dinucleotide phosphate | cytosol | 1.1.1.100 | I581_RS05470 or I581_RS13275 | -
3HAD10M12: 10-methyl-3-hydroxy-dodecanoyl-ACP hydro-lyase | 10-methyl-3-hydroxy-dodecanoyl-ACP -> 10-methyl-trans-dodec-2-enoyl-ACP + Water | cytosol | 4.2.1.59 | - | -
EAR10M12x: 10-methyl-trans-dodec-2-enoyl-ACPNAD+ oxidoreductase (A-specific) | 10-methyl-trans-dodec-2-enoyl-ACP + proton + Nicotinamide adenine dinucleotide - reduced -> 10-methyl-dodecanoyl-ACP + Nicotinamide adenine dinucleotide | cytosol | 1.3.1.9 | I581_RS14475 | -
3OAS10M12: 10-methyl-dodecanoyl-ACPmalonyl-[acyl-carrier-protein] C-acyltransferase (decarboxylating) | 10-methyl-dodecanoyl-ACP + proton + Malonyl-[acyl-carrier protein] -> 12-methyl-3-oxo-tetra-decanoyl-ACP + acyl carrier protein + Carbon dioxide | cytosol | 2.3.1.41 | I581_RS13290 and I581_RS13270 | -
3OAR12M14: 12-methyl-3-oxo-tetra-decanoyl-ACPNADP+ oxidoreductase | 12-methyl-3-oxo-tetra-decanoyl-ACP + proton + Nicotinamide adenine dinucleotide phosphate - reduced <-> 12-methyl-3-hydroxy-tetra-decanoyl-ACP + Nicotinamide adenine dinucleotide phosphate | cytosol | 1.1.1.100 | I581_RS05470 or I581_RS13275 | -
3HAD12M14: 12-methyl-3-hydroxy-tetra-decanoyl-ACP hydro-lyase | 12-methyl-3-hydroxy-tetra-decanoyl-ACP -> 12-methyl-trans-tetra-dec-2-enoyl-ACP + Water | cytosol | 4.2.1.59 | - | -
EAR12M14x: 12-methyl-trans-tetra-dec-2-enoyl-ACPNAD+ oxidoreductase (A-specific) | 12-methyl-trans-tetra-dec-2-enoyl-ACP + proton + Nicotinamide adenine dinucleotide - reduced -> 12-methyl-tetra-decanoyl-ACP + Nicotinamide adenine dinucleotide | cytosol | 1.3.1.9 | I581_RS14475 | -
3OAS12M14: 12-methyl-tetra-decanoyl-ACPmalonyl-[acyl-carrier-protein] C-acyltransferase (decarboxylating) | 12-methyl-tetra-decanoyl-ACP + proton + Malonyl-[acyl-carrier protein] -> 14-methyl-3-oxo-hexa-decanoyl-ACP + acyl carrier protein + Carbon dioxide | cytosol | 2.3.1.41 | I581_RS13290 and I581_RS13270 | -
3OAR14M16: 14-methyl-3-oxo-hexa-decanoyl-ACPNADP+ oxidoreductase | 14-methyl-3-oxo-hexa-decanoyl-ACP + proton + Nicotinamide adenine dinucleotide phosphate - reduced <-> 14-methyl-3-hydroxy-hexa-decanoyl-ACP + Nicotinamide adenine dinucleotide phosphate | cytosol | 1.1.1.100 | I581_RS05470 or I581_RS13275 | -
3HAD14M16: 14-methyl-3-hydroxy-hexa-decanoyl-ACP hydro-lyase | 14-methyl-3-hydroxy-hexa-decanoyl-ACP -> 14-methyl-trans-hexa-dec-2-enoyl-ACP + Water | cytosol | 4.2.1.59 | - | -
EAR14M16x: 14-methyl-trans-hexa-dec-2-enoyl-ACPNAD+ oxidoreductase (A-specific) | 14-methyl-trans-hexa-dec-2-enoyl-ACP + proton + Nicotinamide adenine dinucleotide - reduced -> 14-methyl-hexa-decanoyl-ACP + Nicotinamide adenine dinucleotide | cytosol | 1.3.1.9 | I581_RS14475 | -
EAR100x: enoyl-[acyl-carrier-protein] reductase (NADH) (n-C10:0) | proton + Nicotinamide adenine dinucleotide - reduced + trans-Dec-2-enoyl-[acyl-carrier protein] -> Decanoyl-ACP (n-C10:0ACP) + Nicotinamide adenine dinucleotide | cytosol | 1.3.1.9 | I581_RS14475 | -
3OAS120: 3-oxoacyl-[acyl-carrier-protein] synthase (n-C12:0) | Decanoyl-ACP (n-C10:0ACP) + proton + Malonyl-[acyl-carrier protein] -> 3-Oxododecanoyl-[acyl-carrier protein] + acyl carrier protein + Carbon dioxide | cytosol | 2.3.1.41 | I581_RS13290 and I581_RS13270 | -
3OAR120: 3-oxoacyl-[acyl-carrier-protein] reductase (n-C12:0) | 3-Oxododecanoyl-[acyl-carrier protein] + proton + Nicotinamide adenine dinucleotide phosphate - reduced <-> (R)-3-Hydroxydodecanoyl-[acyl-carrier protein] + Nicotinamide adenine dinucleotide phosphate | cytosol | 1.1.1.100 | I581_RS05470 or I581_RS13275 | -
EAR10M11x: 10-methyl-trans-undec-2-enoyl-ACPNAD+ oxidoreductase (A-specific) | 10-methyl-trans-undec-2-enoyl-ACP + proton + Nicotinamide adenine dinucleotide - reduced -> 10-methyl-undecanoyl-ACP + Nicotinamide adenine dinucleotide | cytosol | 1.3.1.9 | I581_RS14475 | -
3OAS10M11: 10-methyl-undecanoyl-ACPmalonyl-[acyl-carrier-protein] C-acyltransferase (decarboxylating) | 10-methyl-undecanoyl-ACP + proton + Malonyl-[acyl-carrier protein] -> 12-methyl-3-oxo-tridecanoyl-ACP + acyl carrier protein + Carbon dioxide | cytosol | 2.3.1.41 | I581_RS13290 and I581_RS13270 | -
3OAR12M13: 12-methyl-3-oxo-tridecanoyl-ACPNADP+ oxidoreductase | 12-methyl-3-oxo-tridecanoyl-ACP + proton + Nicotinamide adenine dinucleotide phosphate - reduced <-> 12-methyl-3-hydroxy-tridecanoyl-ACP + Nicotinamide adenine dinucleotide phosphate | cytosol | 1.1.1.100 | I581_RS13275 or I581_RS05470 | -
EAR120x: enoyl-[acyl-carrier-protein] reductase (NADH) (n-C12:0) | proton + Nicotinamide adenine dinucleotide - reduced + trans-Dodec-2-enoyl-[acyl-carrier protein] -> Dodecanoyl-ACP (n-C12:0ACP) + Nicotinamide adenine dinucleotide | cytosol | 1.3.1.9 | I581_RS14475 | -
3OAS140: 3-oxoacyl-[acyl-carrier-protein] synthase (n-C14:0) | Dodecanoyl-ACP (n-C12:0ACP) + proton + Malonyl-[acyl-carrier protein] -> 3-Oxotetradecanoyl-[acyl-carrier protein] + acyl carrier protein + Carbon dioxide | cytosol | 2.3.1.41 | I581_RS13290 and I581_RS13270 | -
3OAR140: 3-oxoacyl-[acyl-carrier-protein] reductase (n-C14:0) | 3-Oxotetradecanoyl-[acyl-carrier protein] + proton + Nicotinamide adenine dinucleotide phosphate - reduced <-> (R)-3-Hydroxytetradecanoyl-[acyl-carrier protein] + Nicotinamide adenine dinucleotide phosphate | cytosol | 1.1.1.100 | I581_RS13275 or I581_RS05470 | -
EAR12M13x: 12-methyl-trans-tridec-2-enoyl-ACPNAD+ oxidoreductase (A-specific) | 12-methyl-trans-tridec-2-enoyl-ACP + proton + Nicotinamide adenine dinucleotide - reduced -> 12-methyl-tridecanoyl-ACP + Nicotinamide adenine dinucleotide | cytosol | 1.3.1.9 | I581_RS14475 | -
3OAS12M13: 12-methyl-tridecanoyl-ACPmalonyl-[acyl-carrier-protein] C-acyltransferase (decarboxylating) | 12-methyl-tridecanoyl-ACP + proton + Malonyl-[acyl-carrier protein] -> 14-methyl-3-oxo-pentadecanoyl-ACP + acyl carrier protein + Carbon dioxide | cytosol | 2.3.1.41 | I581_RS13290 and I581_RS13270 | -
3OAR14M15: 14-methyl-3-oxo-pentadecanoyl-ACPNADP+ oxidoreductase | 14-methyl-3-oxo-pentadecanoyl-ACP + proton + Nicotinamide adenine dinucleotide phosphate - reduced <-> 14-methyl-3-hydroxy-pentadecanoyl-ACP + Nicotinamide adenine dinucleotide phosphate | cytosol | 1.1.1.100 | I581_RS13275 or I581_RS05470 | -
EAR140x: enoyl-[acyl-carrier-protein] reductase (NADH) (n-C14:0) | proton + Nicotinamide adenine dinucleotide - reduced + trans-Tetradec-2-enoyl-[acyl-carrier protein] -> Myristoyl-ACP (n-C14:0ACP) + Nicotinamide adenine dinucleotide | cytosol | 1.3.1.9 | I581_RS14475 | -
3OAS160: 3-oxoacyl-[acyl-carrier-protein] synthase (n-C16:0) | proton + Malonyl-[acyl-carrier protein] + Myristoyl-ACP (n-C14:0ACP) -> 3-Oxohexadecanoyl-[acyl-carrier protein] + acyl carrier protein + Carbon dioxide | cytosol | 2.3.1.41 | I581_RS13290 and I581_RS13270 | -
3OAR160: 3-oxoacyl-[acyl-carrier-protein] reductase (n-C16:0) | 3-Oxohexadecanoyl-[acyl-carrier protein] + proton + Nicotinamide adenine dinucleotide phosphate - reduced <-> R-3-hydroxypalmitoyl-[acyl-carrier protein] + Nicotinamide adenine dinucleotide phosphate | cytosol | 1.1.1.100 | I581_RS13275 or I581_RS05470 | -
EAR14M15x: 14-methyl-trans-pentadec-2-enoyl-ACPNAD+ oxidoreductase (A-specific) | 14-methyl-trans-pentadec-2-enoyl-ACP + proton + Nicotinamide adenine dinucleotide - reduced -> 14-methyl-pentadecanoyl-ACP + Nicotinamide adenine dinucleotide | cytosol | 1.3.1.9 | I581_RS14475 | -
EAR160x: enoyl-[acyl-carrier-protein] reductase (NADH) (n-C16:0) | proton + Nicotinamide adenine dinucleotide - reduced + trans-Hexadec-2-enoyl-[acyl-carrier protein] -> Nicotinamide adenine dinucleotide + Palmitoyl-ACP (n-C16:0ACP) | cytosol | 1.3.1.9 | I581_RS14475 | -
3OAS180: 3-oxoacyl-[acyl-carrier-protein] synthase (n-C18:0) | proton + Malonyl-[acyl-carrier protein] + Palmitoyl-ACP (n-C16:0ACP) -> 3-Oxooctadecanoyl-[acyl-carrier protein] + acyl carrier protein + Carbon dioxide | cytosol | 2.3.1.41 | I581_RS13290 and I581_RS13270 | -
3OAR180: 3-oxoacyl-[acyl-carrier-protein] reductase (n-C18:0) | 3-Oxooctadecanoyl-[acyl-carrier protein] + proton + Nicotinamide adenine dinucleotide phosphate - reduced <-> (R)-3-Hydroxyoctadecanoyl-[acyl-carrier protein] + Nicotinamide adenine dinucleotide phosphate | cytosol | 1.1.1.100 | I581_RS05470 or I581_RS13275 | -
EAR180x: enoyl-[acyl-carrier-protein] reductase (NADH) (n-C18:0) | proton + Nicotinamide adenine dinucleotide - reduced + trans-octadec-2-enoyl-[acyl-carrier protein] -> Nicotinamide adenine dinucleotide + Octadecanoyl-ACP (n-C18:0ACP) | cytosol | 1.3.1.9 | I581_RS14475 | -
EAR40x: enoyl-[acyl-carrier-protein] reductase (NADH) (n-C4:0) | But-2-enoyl-[acyl-carrier protein] + proton + Nicotinamide adenine dinucleotide - reduced -> Butyryl-ACP (n-C4:0ACP) + Nicotinamide adenine dinucleotide | cytosol | 1.3.1.9 | I581_RS14475 | -
3OAS60: 3-oxoacyl-[acyl-carrier-protein] synthase (n-C6:0) | Butyryl-ACP (n-C4:0ACP) + proton + Malonyl-[acyl-carrier protein] -> 3-Oxohexanoyl-[acyl-carrier protein] + acyl carrier protein + Carbon dioxide | cytosol | 2.3.1.41 | I581_RS13290 and I581_RS13270 | -
3OAR60: 3-oxoacyl-[acyl-carrier-protein] reductase (n-C6:0) | 3-Oxohexanoyl-[acyl-carrier protein] + proton + Nicotinamide adenine dinucleotide phosphate - reduced <-> (R)-3-Hydroxyhexanoyl-[acyl-carrier protein] + Nicotinamide adenine dinucleotide phosphate | cytosol | 1.1.1.100 | I581_RS05470 or I581_RS13275 | -
EAR4M5x: 4-methyl-trans-pent-2-enoyl-ACPNAD+ oxidoreductase (A-specific) | 4-methyl-trans-pent-2-enoyl-ACP + proton + Nicotinamide adenine dinucleotide - reduced -> 4-methyl-pentanoyl-ACP + Nicotinamide adenine dinucleotide | cytosol | 1.3.1.9 | I581_RS14475 | -
3OAS4M5: 4-methyl-pentanoyl-ACPmalonyl-[acyl-carrier-protein] C-acyltransferase (decarboxylating) | 4-methyl-pentanoyl-ACP + proton + Malonyl-[acyl-carrier protein] -> 6-methyl-3-oxo-heptanoyl-ACP + acyl carrier protein + Carbon dioxide | cytosol | 2.3.1.41 | I581_RS13290 and I581_RS13270 | -
3OAR6M7: 6-methyl-3-oxo-heptanoyl-ACPNADP+ oxidoreductase | 6-methyl-3-oxo-heptanoyl-ACP + proton + Nicotinamide adenine dinucleotide phosphate - reduced <-> 6-methyl-3-hydroxy-heptanoyl-ACP + Nicotinamide adenine dinucleotide phosphate | cytosol | 1.1.1.100 | I581_RS13275 or I581_RS05470 | -
EAR60x: enoyl-[acyl-carrier-protein] reductase (NADH) (n-C6:0) | proton + Nicotinamide adenine dinucleotide - reduced + trans-Hex-2-enoyl-[acyl-carrier protein] -> Hexanoyl-ACP (n-C6:0ACP) + Nicotinamide adenine dinucleotide | cytosol | 1.3.1.9 | I581_RS14475 | -
3OAS80: 3-oxoacyl-[acyl-carrier-protein] synthase (n-C8:0) | proton + Hexanoyl-ACP (n-C6:0ACP) + Malonyl-[acyl-carrier protein] -> 3-Oxooctanoyl-[acyl-carrier protein] + acyl carrier protein + Carbon dioxide | cytosol | 2.3.1.41 | I581_RS13290 and I581_RS13270 | -
3OAR80: 3-oxoacyl-[acyl-carrier-protein] reductase (n-C8:0) | 3-Oxooctanoyl-[acyl-carrier protein] + proton + Nicotinamide adenine dinucleotide phosphate - reduced <-> (R)-3-Hydroxyoctanoyl-[acyl-carrier protein] + Nicotinamide adenine dinucleotide phosphate | cytosol | 1.1.1.100 | I581_RS13275 or I581_RS05470 | -
EAR6M7x: 6-methyl-trans-hept-2-enoyl-ACPNAD+ oxidoreductase (A-specific) | 6-methyl-trans-hept-2-enoyl-ACP + proton + Nicotinamide adenine dinucleotide - reduced -> 6-methyl-heptanoyl-ACP + Nicotinamide adenine dinucleotide | cytosol | 1.3.1.9 | I581_RS14475 | -
3OAS6M7: 6-methyl-heptanoyl-ACPmalonyl-[acyl-carrier-protein] C-acyltransferase (decarboxylating) | 6-methyl-heptanoyl-ACP + proton + Malonyl-[acyl-carrier protein] -> 8-methyl-3-oxo-nonanoyl-ACP + acyl carrier protein + Carbon dioxide | cytosol | 2.3.1.41 | I581_RS13270 and I581_RS13290 | -
3OAR8M9: 8-methyl-3-oxo-nonanoyl-ACPNADP+ oxidoreductase | 8-methyl-3-oxo-nonanoyl-ACP + proton + Nicotinamide adenine dinucleotide phosphate - reduced <-> 8-methyl-3-hydroxy-nonanoyl-ACP + Nicotinamide adenine dinucleotide phosphate | cytosol | 1.1.1.100 | I581_RS13275 or I581_RS05470 | -
EAR80x: enoyl-[acyl-carrier-protein] reductase (NADH) (n-C8:0) | proton + Nicotinamide adenine dinucleotide - reduced + trans-Oct-2-enoyl-[acyl-carrier protein] -> Nicotinamide adenine dinucleotide + Octanoyl-ACP (n-C8:0ACP) | cytosol | 1.3.1.9 | I581_RS14475 | -
3OAS100: 3-oxoacyl-[acyl-carrier-protein] synthase (n-C10:0) | proton + Malonyl-[acyl-carrier protein] + Octanoyl-ACP (n-C8:0ACP) -> 3-Oxodecanoyl-[acyl-carrier protein] + acyl carrier protein + Carbon dioxide | cytosol | 2.3.1.41 | I581_RS13270 and I581_RS13290 | -
3OAR100: 3-oxoacyl-[acyl-carrier-protein] reductase (n-C10:0) | 3-Oxodecanoyl-[acyl-carrier protein] + proton + Nicotinamide adenine dinucleotide phosphate - reduced <-> (R)-3-Hydroxydecanoyl-[acyl-carrier protein] + Nicotinamide adenine dinucleotide phosphate | cytosol | 1.1.1.100 | I581_RS13275 or I581_RS05470 | -
EAR8M9x: 8-methyl-trans-non-2-enoyl-ACPNAD+ oxidoreductase (A-specific) | 8-methyl-trans-non-2-enoyl-ACP + proton + Nicotinamide adenine dinucleotide - reduced -> 8-methyl-nonanoyl-ACP + Nicotinamide adenine dinucleotide | cytosol | 1.3.1.9 | I581_RS14475 | -
3OAS8M9: 8-methyl-nonanoyl-ACPmalonyl-[acyl-carrier-protein] C-acyltransferase (decarboxylating) | 8-methyl-nonanoyl-ACP + proton + Malonyl-[acyl-carrier protein] -> 10-methyl-3-oxo-undecanoyl-ACP + acyl carrier protein + Carbon dioxide | cytosol | 2.3.1.41 | I581_RS13290 and I581_RS13270 | -
3OAR10M11: 10-methyl-3-oxo-undecanoyl-ACPNADP+ oxidoreductase | 10-methyl-3-oxo-undecanoyl-ACP + proton + Nicotinamide adenine dinucleotide phosphate - reduced <-> 10-methyl-3-hydroxy-undecanoyl-ACP + Nicotinamide adenine dinucleotide phosphate | cytosol | 1.1.1.100 | I581_RS13275 or I581_RS05470 | -
KAS14: beta-ketoacyl-ACP synthase | Acetyl-ACP + proton + Malonyl-[acyl-carrier protein] -> acyl carrier protein + Acetoacetyl-ACP + Carbon dioxide | cytosol | 2.3.1.41 | I581_RS13290 and I581_RS13270 | -
3OAR40: 3-oxoacyl-[acyl-carrier-protein] reductase (n-C4:0) | Acetoacetyl-ACP + proton + Nicotinamide adenine dinucleotide phosphate - reduced <-> (3R)-3-Hydroxyacyl-[acyl-carrier protein] + Nicotinamide adenine dinucleotide phosphate | cytosol | 1.1.1.100 | I581_RS13275 or I581_RS05470 | -
RE0577C: Palmitoyl Coenzyme A Hydrolase | arachidyl coenzyme A + Water <-> arachidate + Coenzyme A + proton | cytosol | - | WP_002289317.1 | -